Lactobacillus plantarum strain Nizo2256 (Tjmoutinho/Lactobacillus): Pyruvate metabolism
Organism: Lactiplantibacillus plantarum
9 reactions and 20 genes.
The model file names no subsystems; reactions are grouped by the subsystem or pathway that their identifiers have in BiGG, VMH, KEGG or MetaCyc, so a group may be only a fragment of its pathway.

1. (R)-Lactate:ferricytochrome-c 2-oxidoreductase, EC 1.1.2.4
   2 Cytochrome c3+ + D-Lactate <=> Pyruvate + 2 H+ + 2 Cytochrome c2+  (cytosol)
   Genes: 1590_._227_._peg_._235 or 1590_._227_._peg_._2922

2. Pyruvate:oxygen 2-oxidoreductase (phosphorylating), EC 1.2.3.3
   O2 + Phosphate + Pyruvate + H+ => CO2 + H2O2 + Acetylphosphate  (cytosol)
   Genes: 1590_._227_._peg_._214 or 1590_._227_._peg_._216 or 1590_._227_._peg_._2708 or 1590_._227_._peg_._2710 or 1590_._227_._peg_._974

3. ATP:pyruvate,water phosphotransferase, EC 2.7.9.2
   H2O + ATP + Pyruvate => Phosphate + AMP + Phosphoenolpyruvate + 3 H+  (cytosol)
   Genes: 1590_._227_._peg_._424

4. (R)-Lactate:NAD+ oxidoreductase, EC 1.1.1.28
   NAD + D-Lactate <=> NADH + Pyruvate + H+  (cytosol)
   Genes: (1590_._227_._peg_._235 or 1590_._227_._peg_._2922) or (1590_._227_._peg_._235 or 1590_._227_._peg_._2922)

5. (S)-Lactate:ferricytochrome-c 2-oxidoreductase, EC 1.1.2.3
   2 Cytochrome c3+ + L-Lactate <=> Pyruvate + 2 H+ + 2 Cytochrome c2+  (cytosol)
   Genes: 1590_._227_._peg_._1143 or 1590_._227_._peg_._1921 or 1590_._227_._peg_._2073 or 1590_._227_._peg_._2454 or 1590_._227_._peg_._339

6. Acetyl-CoA:formate C-acetyltransferase, EC 2.3.1.54
   Acetyl-CoA + Formate <=> CoA + Pyruvate  (cytosol)
   Genes: (1590_._227_._peg_._2478 or 1590_._227_._peg_._505) or (1590_._227_._peg_._2480 or 1590_._227_._peg_._504)

7. oxaloacetate carboxy-lyase (pyruvate-forming), EC 1.1.1.38, 1.1.1.40, 4.1.1.112
   Oxaloacetate + H+ => CO2 + Pyruvate  (cytosol)
   Genes: 1590_._227_._peg_._1613

8. (S)-malate:NAD+ oxidoreductase (decarboxylating), EC 1.1.1.38, 1.1.1.39
   NAD + L-Malate => NADH + CO2 + Pyruvate  (cytosol)
   Genes: 1590_._227_._peg_._2059

9. (S)-Malate:NADP+ oxidoreductase(oxaloacetate-decarboxylating), EC 1.1.1.40
   NADP + L-Malate => NADPH + CO2 + Pyruvate  (cytosol)
   Genes: 1590_._227_._peg_._2070

Genes: 1590_._227_._peg_._214, 1590_._227_._peg_._216, 1590_._227_._peg_._2708, 1590_._227_._peg_._2710, 1590_._227_._peg_._974, 1590_._227_._peg_._235, 1590_._227_._peg_._2922, 1590_._227_._peg_._424, 1590_._227_._peg_._1613, 1590_._227_._peg_._1143, 1590_._227_._peg_._1921, 1590_._227_._peg_._2073, 1590_._227_._peg_._2454, 1590_._227_._peg_._339, 1590_._227_._peg_._2059, 1590_._227_._peg_._2070, 1590_._227_._peg_._2478, 1590_._227_._peg_._505, 1590_._227_._peg_._2480, 1590_._227_._peg_._504